One subsystem of AGORA2 Mitsuokella jalaludinii DSM 13811, a genome-scale metabolic model of Mitsuokella jalaludinii DSM 13811, version 2.01: 9 reactions and 9 genes.
Reactions are grouped by the subsystem they have in other AGORA2 strains.

- 2 Acetyl-CoA <-> Acetoacetyl-CoA + CoA in the cytoplasm. Acetyl Coenzyme A C-Acetyltransferase (EC 2.3.1.9), encoded by g.241944.CDS.1083 or g.241944.CDS.1083. Rhea 21039; KEGG R00238; MetaNetX MNXR95194.
- chorismate + L-glutamine -> anthranilate + L-glutamate + H+ + Pyruvate in the cytoplasm. anthranilate synthase (EC 4.1.3.27), encoded by g.241944.CDS.1748 and g.241944.CDS.1167. MetaNetX MNXR32743.
- anthranilate + 5-Phospho-alpha-D-ribose 1-diphosphate -> Diphosphate + N-(5-Phospho-D-ribosyl)anthranilate in the cytoplasm. anthranilate phosphoribosyltransferase (EC 2.4.2.18), encoded by g.241944.CDS.385. MetaNetX MNXR68365.
- N-(5-Phospho-D-ribosyl)anthranilate <-> 1-(2-Carboxyphenylamino)-1-deoxy-D-ribulose 5-phosphate in the cytoplasm. phosphoribosylanthranilate isomerase (EC 5.3.1.24), encoded by g.241944.CDS.1060. MetaNetX MNXR4422.
- 1-(2-Carboxyphenylamino)-1-deoxy-D-ribulose 5-phosphate + H+ -> C-(3-Indolyl)-glycerol 3-phosphate + CO2 + H2O in the cytoplasm. indole-3-glycerol-phosphate synthase (EC 4.1.1.48), encoded by g.241944.CDS.1275. MetaNetX MNXR3091.
- C-(3-Indolyl)-glycerol 3-phosphate + L-serine -> Glyceraldehyde 3-phosphate + H2O + L-tryptophan in the cytoplasm. tryptophan synthase (indoleglycerol phosphate) (EC 4.2.1.20), encoded by (g.241944.CDS.1820 and g.241944.CDS.1026) or g.241944.CDS.1054. MetaNetX MNXR7565.
- C-(3-Indolyl)-glycerol 3-phosphate -> Glyceraldehyde 3-phosphate + Indole in the cytoplasm. tryptophan synthase (indoleglycerol phosphate) (EC 4.1.2.8, 4.2.1.20), encoded by (g.241944.CDS.1026 and g.241944.CDS.1820) or g.241944.CDS.1054.
- Indole + L-serine -> H2O + L-tryptophan in the cytoplasm. tryptophan synthase (indole) (EC 4.2.1.122, 4.2.1.20), encoded by (g.241944.CDS.1026 and g.241944.CDS.1820) or g.241944.CDS.1054.
- chorismate + Ammonium -> anthranilate + H2O + H+ + Pyruvate in the cytoplasm. anthranilate synthase 2 (EC 4.1.3.27), encoded by g.241944.CDS.1748 and g.241944.CDS.1167. MetaNetX MNXR81688.

Genes: g.241944.CDS.1083, g.241944.CDS.385, g.241944.CDS.1748, g.241944.CDS.1167, g.241944.CDS.1275, g.241944.CDS.1060, g.241944.CDS.1820, g.241944.CDS.1026, g.241944.CDS.1054

Subsystem: Tryptophan metabolism